One subsystem of The Consensus Genome-Scale Metabolic Model of Yeast (hongzhonglu/digital_cell_course), a genome-scale metabolic model of Saccharomyces cerevisiae S288C: 16 reactions and 17 genes.

1. acetyl-CoA synthetase, EC 6.2.1.1
   acetate + ATP + coenzyme A => acetyl-CoA + AMP + diphosphate  (cytoplasm)
   Genes: ACS1 [YAL054C] or ACS2 [YLR153C]
   Evidence: PMID 8910545

2. acetyl-CoA synthetase nuclear, EC 6.2.1.1
   acetate + ATP + coenzyme A => acetyl-CoA + AMP + diphosphate  (nucleus)
   Genes: ACS2 [YLR153C]
   Evidence: PMID 16857587

3. homocitrate synthase, EC 2.3.3.14
   2-oxoglutarate + acetyl-CoA + H2O => coenzyme A + H+ + homocitrate  (nucleus)
   Genes: LYS21 [YDL131W] or LYS20 [YDL182W]
   Note: MetaNetX ID curated (PR #220)

4. aldehyde dehydrogenase (acetylaldehyde, NADP), EC 1.2.1.5
   acetaldehyde + H2O + NADP(+) => acetate + 2 H+ + NADPH  (mitochondrion)
   Genes: ALD5 [YER073W] or ALD4 [YOR374W]
   Evidence: PMID 15256563

5. succinyl-CoA:acetate CoA transferase, EC 3.1.2.1
   acetate + succinyl-CoA <=> acetyl-CoA + succinate  (mitochondrion)
   Genes: ACH1 [YBL015W]
   Evidence: PMID 19298859

6. acetyl-CoA hydrolase, EC 3.1.2.1
   acetyl-CoA + H2O => acetate + coenzyme A + H+  (mitochondrion)
   Genes: ACH1 [YBL015W]

7. homocitrate synthase, EC 2.3.3.14
   2-oxoglutarate + acetyl-CoA + H2O => coenzyme A + H+ + homocitrate  (mitochondrion)
   Genes: LYS21 [YDL131W] or LYS20 [YDL182W]
   Note: MetaNetX ID curated (PR #220)

8. L-lactaldehyde:NADP+ 1-oxidoreductase, EC 1.1.1.-, 1.1.1.21, 1.1.1.265, 1.1.1.283
   H+ + methylglyoxal + NADPH => (S)-lactaldehyde + NADP(+)  (cytoplasm)
   Genes: GRE3 [YHR104W] or GRE2 [YOL151W]
   Evidence: PMID 12722185

9. lactaldehyde dehydrogenase
   (S)-lactaldehyde + H2O + NAD => (S)-lactate + 2 H+ + NADH  (cytoplasm)
   Genes: GRE2 [YOL151W]
   Evidence: PMID 3908097

10. malic enzyme (NAD), EC 1.1.1.38
   (S)-malate + NAD => carbon dioxide + NADH + pyruvate  (mitochondrion)
   Genes: MAE1 [YKL029C]
   Evidence: PMID 9603875, 15491864, 22851014

11. (R)-2-hydroxyglutarate:pyruvate oxidoreductase, EC 1.1.99.40
   pyruvate + 2-hydroxyglutarate => (R)-lactate + 2-oxoglutarate  (mitochondrion)
   Genes: DLD2 [YDL178W] or DLD3 [YEL071W]

12. malic enzyme (NADP), EC 1.1.1.38
   (S)-malate + NADP(+) => carbon dioxide + NADPH + pyruvate  (mitochondrion)
   Genes: MAE1 [YKL029C]
   Evidence: PMID 9603875, 15491864, 22851014

13. hydroxyacylglutathione hydrolase, EC 3.1.2.6
   (R)-S-lactoylglutathione + H2O => (R)-lactate + glutathione + H+  (cytoplasm)
   Genes: GLO2 [YDR272W]

14. lactoylglutathione lyase, EC 4.4.1.5
   glutathione + methylglyoxal => (R)-S-lactoylglutathione  (cytoplasm)
   Genes: GLO1 [YML004C]

15. pyruvate carboxylase, EC 6.4.1.1
   ATP + bicarbonate + pyruvate => ADP + H+ + oxaloacetate + phosphate  (cytoplasm)
   Genes: PYC2 [YBR218C] or PYC1 [YGL062W]

16. oxaloacetate carboxy-lyase (pyruvate-forming), EC 4.1.3.17, 4.1.1.3
   H+ + oxaloacetate => carbon dioxide + pyruvate  (cytoplasm)
   Genes: YER010C
   Note: added after new annotation (PR #142)

Subsystem: Pyruvate metabolism